Lactobacillus harbinensis DSM 16991 (Tjmoutinho/Lactobacillus): Transport
Organism: Schleiferilactobacillus harbinensis DSM 16991
105 reactions and 88 genes.
The model file names no subsystems; reactions are grouped by the subsystem or pathway that their identifiers have in BiGG, VMH, KEGG or MetaCyc, so a group may be only a fragment of its pathway.

reaction | equation | compartment | EC | gene rule | PMID
rxn10118_c: hydrogenase (ubiquinone-8: 2 protons) | 2 H+ [cytosol] + H2 [cytosol] + Ubiquinone-8 [cytosol] => 2 H+ [extracellular] + Ubiquinol-8 [cytosol] | several | 1.18.99.1 | 1122147_._4_._peg_._1893 | -
rxn05162_c: D-galactose transport via ABC system | H2O [cytosol] + ATP [cytosol] + Galactose [extracellular] => ADP [cytosol] + Phosphate [cytosol] + H+ [cytosol] + Galactose [cytosol] | several | - | 1122147_._4_._peg_._2084 and 1122147_._4_._peg_._2085 and 1122147_._4_._peg_._2086 | -
rxn05614_c: L-methionine R-oxide transport via ABC system | H2O [cytosol] + ATP [cytosol] + L-methionine R-oxide [extracellular] => ADP [cytosol] + Phosphate [cytosol] + H+ [cytosol] + L-methionine R-oxide [cytosol] | several | - | 1122147_._4_._peg_._627 and 1122147_._4_._peg_._630 | -
rxn10344_c: Lead (Pb+2) ABC transporter | H2O [cytosol] + ATP [cytosol] + Pb [cytosol] => ADP [cytosol] + Phosphate [cytosol] + H+ [cytosol] + Pb [extracellular] | several | - | 1122147_._4_._peg_._1549 or 1122147_._4_._peg_._155 or 1122147_._4_._peg_._323 or 1122147_._4_._peg_._867 | -
rxn05582_c: glycine transport in/out via proton symport | Glycine [extracellular] + H+ [extracellular] <=> Glycine [cytosol] + H+ [cytosol] | several | 2.A.3.1.- | 1122147_._4_._peg_._3032 | -
rxn05542_c: oligopeptide-transporting ATPase | H2O [cytosol] + ATP [cytosol] + L-alanylglycine [extracellular] => ADP [cytosol] + Phosphate [cytosol] + H+ [cytosol] + L-alanylglycine [cytosol] | several | 3.6.3.23, 3.A.1.5.- | (1122147_._4_._peg_._2294 or 1122147_._4_._peg_._2851) or (1122147_._4_._peg_._2296 or 1122147_._4_._peg_._2849) or (1122147_._4_._peg_._2295 or 1122147_._4_._peg_._2852) or (1122147_._4_._peg_._229 or 1122147_._4_._peg_._2298 or 1122147_._4_._peg_._2299 or 1122147_._4_._peg_._2657 or 1122147_._4_._peg_._2848 or 1122147_._4_._peg_._389 or 1122147_._4_._peg_._510) | -
rxn05545_c: Dipeptide transport via ABC system (ala-thr) | H2O [cytosol] + ATP [cytosol] + ala-L-Thr-L [extracellular] => ADP [cytosol] + Phosphate [cytosol] + H+ [cytosol] + ala-L-Thr-L [cytosol] | several | 3.A.1.5.- | (1122147_._4_._peg_._2294 or 1122147_._4_._peg_._2851) or (1122147_._4_._peg_._2296 or 1122147_._4_._peg_._2849) or (1122147_._4_._peg_._2295 or 1122147_._4_._peg_._2852) or (1122147_._4_._peg_._229 or 1122147_._4_._peg_._2298 or 1122147_._4_._peg_._2299 or 1122147_._4_._peg_._2657 or 1122147_._4_._peg_._2848 or 1122147_._4_._peg_._389 or 1122147_._4_._peg_._510) | -
rxn05541_c: Dipeptide transport via ABC system (ala-glu) | H2O [cytosol] + ATP [cytosol] + ala-L-glu-L [extracellular] => ADP [cytosol] + Phosphate [cytosol] + H+ [cytosol] + ala-L-glu-L [cytosol] | several | 3.A.1.5.- | (1122147_._4_._peg_._2294 or 1122147_._4_._peg_._2851) or (1122147_._4_._peg_._2296 or 1122147_._4_._peg_._2849) or (1122147_._4_._peg_._2295 or 1122147_._4_._peg_._2852) or (1122147_._4_._peg_._229 or 1122147_._4_._peg_._2298 or 1122147_._4_._peg_._2299 or 1122147_._4_._peg_._2657 or 1122147_._4_._peg_._2848 or 1122147_._4_._peg_._389 or 1122147_._4_._peg_._510) | -
rxn05647_c: salicin transport via PEP:Pyr PTS | Phosphoenolpyruvate [cytosol] + Salicin [extracellular] <=> Pyruvate [cytosol] + Salicin-6P [cytosol] | several | - | (1122147_._4_._peg_._1816 or 1122147_._4_._peg_._2191 or 1122147_._4_._peg_._2494) and (1122147_._4_._peg_._1816 or 1122147_._4_._peg_._2191 or 1122147_._4_._peg_._2494) and (1122147_._4_._peg_._1816 or 1122147_._4_._peg_._2191 or 1122147_._4_._peg_._2494) and 1122147_._4_._peg_._857 | -
rxn05569_c: D-glucosamine transport via PEP:Pyr PTS | Phosphoenolpyruvate [cytosol] + GLUM [extracellular] <=> Pyruvate [cytosol] + D-Glucosamine phosphate [cytosol] | several | - | 1122147_._4_._peg_._857 | -
rxn05560_c: D-fructose transport via PEP:Pyr PTS | Phosphoenolpyruvate [cytosol] + D-Fructose [extracellular] <=> Pyruvate [cytosol] + D-fructose-1-phosphate [cytosol] | several | - | 1122147_._4_._peg_._2372 and 1122147_._4_._peg_._2372 and 1122147_._4_._peg_._2372 and 1122147_._4_._peg_._857 | -
rxn05617_c: mannitol transport via PEP:Pyr PTS | Phosphoenolpyruvate [cytosol] + D-Mannitol [extracellular] <=> Pyruvate [cytosol] + D-mannitol-1-phosphate [cytosol] | several | - | 1122147_._4_._peg_._857 | -
rxn05607_c: maltose transport via PEP:Pyr PTS | Phosphoenolpyruvate [cytosol] + Maltose [extracellular] <=> Pyruvate [cytosol] + maltose-6-phosphate [cytosol] | several | - | 1122147_._4_._peg_._857 | -
rxn05655_c: sucrose transport via PEP:Pyr PTS | Phosphoenolpyruvate [cytosol] + Sucrose [extracellular] <=> Pyruvate [cytosol] + 6-Phosphosucrose [cytosol] | several | - | (1122147_._4_._peg_._2626 or 1122147_._4_._peg_._2952) and (1122147_._4_._peg_._2626 or 1122147_._4_._peg_._2952) and 1122147_._4_._peg_._857 | -
rxn05567_c: Galactitol transport via PEP:Pyr PTS | Phosphoenolpyruvate [cytosol] + Dulcose [extracellular] <=> Pyruvate [cytosol] + Galactitol 1-phosphate [cytosol] | several | - | 1122147_._4_._peg_._615 and 1122147_._4_._peg_._857 | -
rxn05485_c: N-Acetyl-D-glucosamine transport via PEP:Pyr PTS | Phosphoenolpyruvate [cytosol] + N-Acetyl-D-glucosamine [extracellular] <=> Pyruvate [cytosol] + N-Acetyl-D-glucosamine 6-phosphate [cytosol] | several | - | 1122147_._4_._peg_._857 | -
rxn05501_c: arbutin transport via PEP:Pyr PTS | Phosphoenolpyruvate [cytosol] + Ursin [extracellular] <=> Pyruvate [cytosol] + Arbutin-6P [cytosol] | several | - | (1122147_._4_._peg_._1816 or 1122147_._4_._peg_._2191 or 1122147_._4_._peg_._2494) and (1122147_._4_._peg_._1816 or 1122147_._4_._peg_._2191 or 1122147_._4_._peg_._2494) and (1122147_._4_._peg_._1816 or 1122147_._4_._peg_._2191 or 1122147_._4_._peg_._2494) and 1122147_._4_._peg_._857 | -
rxn10184_c: D-sorbitol transport via PEP:Pyr PTS | Phosphoenolpyruvate [cytosol] + Sorbitol [extracellular] <=> Pyruvate [cytosol] + Sorbitol 6-phosphate [cytosol] | several | - | 1122147_._4_._peg_._857 | -
rxn05610_c: D-mannose transport via PEP:Pyr PTS | Phosphoenolpyruvate [cytosol] + D-Mannose [extracellular] <=> Pyruvate [cytosol] + D-mannose-6-phosphate [cytosol] | several | - | 1122147_._4_._peg_._318 or (1122147_._4_._peg_._319 and 1122147_._4_._peg_._320 and 1122147_._4_._peg_._320 and 1122147_._4_._peg_._857) | -
rxn05226_c: D-glucose transport via PEP:Pyr PTS | D-Glucose [extracellular] + Phosphoenolpyruvate [cytosol] <=> Pyruvate [cytosol] + D-glucose-6-phosphate [cytosol] | several | - | 1122147_._4_._peg_._857 | -
rxn02005_c: trehalose transport via PEP:Pyr PTS | Phosphoenolpyruvate [cytosol] + TRHL [extracellular] <=> Pyruvate [cytosol] + Trehalose 6-phosphate [cytosol] | several | - | (1122147_._4_._peg_._2414 or 1122147_._4_._peg_._2415) and (1122147_._4_._peg_._2414 or 1122147_._4_._peg_._2415) and 1122147_._4_._peg_._857 | -
rxn05518_c: cellobiose transport via PEP:Pyr PTS | Phosphoenolpyruvate [cytosol] + CELB [extracellular] <=> Pyruvate [cytosol] + cellobiose 6-phoshate [cytosol] | several | - | ((1122147_._4_._peg_._1614 or 1122147_._4_._peg_._1771 or 1122147_._4_._peg_._2130 or 1122147_._4_._peg_._272 or 1122147_._4_._peg_._3173 or 1122147_._4_._peg_._470 or 1122147_._4_._peg_._604 or 1122147_._4_._peg_._82) and 1122147_._4_._peg_._83) or 1122147_._4_._peg_._2765 | -
rxn05516_c: Cadmium-translocating P-type ATPase | H2O [cytosol] + ATP [cytosol] + Cd2+ [cytosol] => ADP [cytosol] + Phosphate [cytosol] + H+ [cytosol] + Cd2+ [extracellular] | several | 3.6.3.3, 3.6.3.46, 3.A.3.-.- | 1122147_._4_._peg_._1549 or 1122147_._4_._peg_._155 or 1122147_._4_._peg_._323 or 1122147_._4_._peg_._867 | -
rxn05158_c: ATP phosphohydrolase (glycerol-3-phosphate-importing) | H2O [cytosol] + ATP [cytosol] + Glycerol-3-phosphate [extracellular] => ADP [cytosol] + Phosphate [cytosol] + H+ [cytosol] + Glycerol-3-phosphate [cytosol] | several | 3.6.3.20, 7.6.2.j | (1122147_._4_._peg_._2843 or 1122147_._4_._peg_._2983) or (1122147_._4_._peg_._2845 or 1122147_._4_._peg_._2985) or 1122147_._4_._peg_._2984 | -
rxn05319_c: H2Ot5 | H2O [cytosol] => H2O [extracellular] | several | - | - | -
rxn05526_c: chromate transport out via proton antiport | H+ [extracellular] + chromate [cytosol] <=> H+ [cytosol] + chromate [extracellular] | several | 2.A.51.-.- | 1122147_._4_._peg_._267 or 1122147_._4_._peg_._268 | -
rxn05539_c: oligopeptide-transporting ATPase | H2O [cytosol] + ATP [cytosol] + Cys-Gly [extracellular] => ADP [cytosol] + Phosphate [cytosol] + H+ [cytosol] + Cys-Gly [cytosol] | several | 3.6.3.23, 3.A.1.5.- | (1122147_._4_._peg_._2294 or 1122147_._4_._peg_._2851) or (1122147_._4_._peg_._2296 or 1122147_._4_._peg_._2849) or (1122147_._4_._peg_._2295 or 1122147_._4_._peg_._2852) or (1122147_._4_._peg_._229 or 1122147_._4_._peg_._2298 or 1122147_._4_._peg_._2299 or 1122147_._4_._peg_._2657 or 1122147_._4_._peg_._2848 or 1122147_._4_._peg_._389 or 1122147_._4_._peg_._510) | -
rxn05571_c: D-gluconate transport via proton symport, reversible | H+ [extracellular] + GLCN [extracellular] <=> H+ [cytosol] + GLCN [cytosol] | several | - | 1122147_._4_._peg_._712 | -
rxn05466_c: Ammonia transport via diffusion | NH3 [extracellular] <=> NH3 [cytosol] | several | - | 1122147_._4_._peg_._45 | -
rxn05585_c: hexanesulfonate transport via ABC system | H2O [cytosol] + ATP [cytosol] + hexanesulfonate [extracellular] => ADP [cytosol] + Phosphate [cytosol] + H+ [cytosol] + hexanesulfonate [cytosol] | several | - | 1122147_._4_._peg_._454 | -
rxn05535_c: oligopeptide-transporting ATPase | H2O [cytosol] + ATP [cytosol] + Gly-Met [extracellular] => ADP [cytosol] + Phosphate [cytosol] + H+ [cytosol] + Gly-Met [cytosol] | several | 3.6.3.23, 3.A.1.5.- | (1122147_._4_._peg_._2294 or 1122147_._4_._peg_._2851) or (1122147_._4_._peg_._2296 or 1122147_._4_._peg_._2849) or (1122147_._4_._peg_._2295 or 1122147_._4_._peg_._2852) or (1122147_._4_._peg_._229 or 1122147_._4_._peg_._2298 or 1122147_._4_._peg_._2299 or 1122147_._4_._peg_._2657 or 1122147_._4_._peg_._2848 or 1122147_._4_._peg_._389 or 1122147_._4_._peg_._510) | -
rxn05145_c: phosphate-transporting ATPase | H2O [cytosol] + ATP [cytosol] + Phosphate [extracellular] <=> ADP [cytosol] + 2 Phosphate [cytosol] + H+ [cytosol] | several | 3.6.3.27, 3.A.1.7.-, 7.3.2.1 | (1122147_._4_._peg_._2947 or 1122147_._4_._peg_._816 or 1122147_._4_._peg_._915) and (1122147_._4_._peg_._918 or 1122147_._4_._peg_._919) and 1122147_._4_._peg_._916 and 1122147_._4_._peg_._917 | -
rxn05219_c: nonpolar-amino-acid-transporting ATPase | H2O [cytosol] + ATP [cytosol] + L-Methionine [extracellular] => ADP [cytosol] + Phosphate [cytosol] + L-Methionine [cytosol] + H+ [cytosol] | several | 3.6.3.22 | 1122147_._4_._peg_._627 and 1122147_._4_._peg_._630 | -
rxn10113_c: cytochrome oxidase bo3 (ubiquinol-8: 2.5 protons) | 0.5 O2 [cytosol] + 2.5 H+ [cytosol] + Ubiquinol-8 [cytosol] => H2O [cytosol] + 2.5 H+ [extracellular] + Ubiquinone-8 [cytosol] | several | - | 1122147_._4_._peg_._1892 and 1122147_._4_._peg_._1893 | -
rxn05150_c: zinc transport via ABC system | H2O [cytosol] + ATP [cytosol] + Zn2+ [extracellular] => ADP [cytosol] + Phosphate [cytosol] + Zn2+ [cytosol] + H+ [cytosol] | several | 3.A.1.15.-, 7.2.2.s | 1122147_._4_._peg_._2417 | -
rxn05533_c: oligopeptide-transporting ATPase | H2O [cytosol] + ATP [cytosol] + ala-L-asp-L [extracellular] => ADP [cytosol] + Phosphate [cytosol] + H+ [cytosol] + ala-L-asp-L [cytosol] | several | 3.6.3.23, 3.A.1.5.- | (1122147_._4_._peg_._2294 or 1122147_._4_._peg_._2851) or (1122147_._4_._peg_._2296 or 1122147_._4_._peg_._2849) or (1122147_._4_._peg_._2295 or 1122147_._4_._peg_._2852) or (1122147_._4_._peg_._229 or 1122147_._4_._peg_._2298 or 1122147_._4_._peg_._2299 or 1122147_._4_._peg_._2657 or 1122147_._4_._peg_._2848 or 1122147_._4_._peg_._389 or 1122147_._4_._peg_._510) | -
rxn05552_c: ethanesulfonate transport via ABC system | H2O [cytosol] + ATP [cytosol] + ethanesulfonate [extracellular] => ADP [cytosol] + Phosphate [cytosol] + H+ [cytosol] + ethanesulfonate [cytosol] | several | - | 1122147_._4_._peg_._454 | -
rxn05172_c: ATP phosphohydrolase (taurine-importing) | H2O [cytosol] + ATP [cytosol] + Taurine [extracellular] => ADP [cytosol] + Phosphate [cytosol] + H+ [cytosol] + Taurine [cytosol] | several | 3.6.3.36, 3.A.1.17.- | 1122147_._4_._peg_._454 | -
rxn12850_c: Gly-Phe ABC transporters | H2O [cytosol] + ATP [cytosol] + Gly-Phe [extracellular] => ADP [cytosol] + Phosphate [cytosol] + H+ [cytosol] + Gly-Phe [cytosol] | several | 3.A.1.5.- | (1122147_._4_._peg_._2294 or 1122147_._4_._peg_._2851) or (1122147_._4_._peg_._2296 or 1122147_._4_._peg_._2849) or (1122147_._4_._peg_._2295 or 1122147_._4_._peg_._2852) or (1122147_._4_._peg_._229 or 1122147_._4_._peg_._2298 or 1122147_._4_._peg_._2299 or 1122147_._4_._peg_._2657 or 1122147_._4_._peg_._2848 or 1122147_._4_._peg_._389 or 1122147_._4_._peg_._510) | -
rxn05649_c: D-serine transport via proton symport | H+ [extracellular] + D-Serine [extracellular] <=> H+ [cytosol] + D-Serine [cytosol] | several | 2.A.3.1.- | 1122147_._4_._peg_._3032 | -
rxn05307_c: SERt2 | L-Serine [extracellular] + H+ [extracellular] <=> L-Serine [cytosol] + H+ [cytosol] | several | 2.A.42.-.- | 1122147_._4_._peg_._3032 | -
rxn05671_c: D-xylose transport in via proton symport | H+ [extracellular] + Xylose [extracellular] <=> H+ [cytosol] + Xylose [cytosol] | several | - | 1122147_._4_._peg_._2560 | -
rxn05183_c: D-methionine transport via ABC system | H2O [cytosol] + ATP [cytosol] + D-Methionine [extracellular] => ADP [cytosol] + Phosphate [cytosol] + H+ [cytosol] + D-Methionine [cytosol] | several | 7.4.2.j | 1122147_._4_._peg_._627 and 1122147_._4_._peg_._630 | -
rxn05193_c: Butyro-betaine ABC transport | H2O [cytosol] + ATP [cytosol] + Butyro-betaine [extracellular] => ADP [cytosol] + Phosphate [cytosol] + H+ [cytosol] + Butyro-betaine [cytosol] | several | - | 1122147_._4_._peg_._537 and 1122147_._4_._peg_._538 and 1122147_._4_._peg_._538 | -
rxn12848_c: Gly-Cys ABC transporters | H2O [cytosol] + ATP [cytosol] + Gly-Cys [extracellular] => ADP [cytosol] + Phosphate [cytosol] + H+ [cytosol] + Gly-Cys [cytosol] | several | 3.A.1.5.- | (1122147_._4_._peg_._2294 or 1122147_._4_._peg_._2851) or (1122147_._4_._peg_._2296 or 1122147_._4_._peg_._2849) or (1122147_._4_._peg_._2295 or 1122147_._4_._peg_._2852) or (1122147_._4_._peg_._229 or 1122147_._4_._peg_._2298 or 1122147_._4_._peg_._2299 or 1122147_._4_._peg_._2657 or 1122147_._4_._peg_._2848 or 1122147_._4_._peg_._389 or 1122147_._4_._peg_._510) | -
rxn05202_c: Xanthine ion-coupled transport | H+ [extracellular] + XAN [extracellular] <=> H+ [cytosol] + XAN [cytosol] | several | 2.A.40.-.- | 1122147_._4_._peg_._97 | -
rxn05547_c: oligopeptide-transporting ATPase | H2O [cytosol] + ATP [cytosol] + Gly-Gln [extracellular] => ADP [cytosol] + Phosphate [cytosol] + H+ [cytosol] + Gly-Gln [cytosol] | several | 3.6.3.23, 3.A.1.5.- | (1122147_._4_._peg_._2294 or 1122147_._4_._peg_._2851) or (1122147_._4_._peg_._2296 or 1122147_._4_._peg_._2849) or (1122147_._4_._peg_._2295 or 1122147_._4_._peg_._2852) or (1122147_._4_._peg_._229 or 1122147_._4_._peg_._2298 or 1122147_._4_._peg_._2299 or 1122147_._4_._peg_._2657 or 1122147_._4_._peg_._2848 or 1122147_._4_._peg_._389 or 1122147_._4_._peg_._510) | -
rxn05494_c: D-alanine transport via proton symport | H+ [extracellular] + D-Alanine [extracellular] <=> H+ [cytosol] + D-Alanine [cytosol] | several | 2.A.3.1.- | 1122147_._4_._peg_._3032 or 1122147_._4_._peg_._3032 | -
rxn05594_c: Isethionate transport via ABC system | H2O [cytosol] + ATP [cytosol] + Isethionate [extracellular] => ADP [cytosol] + Phosphate [cytosol] + H+ [cytosol] + Isethionate [cytosol] | several | - | 1122147_._4_._peg_._454 | -
rxn05512_c: butanesulfonate transport via ABC system | H2O [cytosol] + ATP [cytosol] + butanesulfonate [extracellular] => ADP [cytosol] + Phosphate [cytosol] + H+ [cytosol] + butanesulfonate [cytosol] | several | - | 1122147_._4_._peg_._454 | -
rxn05181_c: Glycine betaine transport via ABC system | H2O [cytosol] + ATP [cytosol] + BET [extracellular] => ADP [cytosol] + Phosphate [cytosol] + H+ [cytosol] + BET [cytosol] | several | 3.A.1.12.- | (1122147_._4_._peg_._537 and 1122147_._4_._peg_._538 and 1122147_._4_._peg_._538) or 1122147_._4_._peg_._537 | -
rxn12851_c: Gly-Try ABC transporters | H2O [cytosol] + ATP [cytosol] + Gly-Tyr [extracellular] => ADP [cytosol] + Phosphate [cytosol] + H+ [cytosol] + Gly-Tyr [cytosol] | several | 3.A.1.5.- | (1122147_._4_._peg_._2294 or 1122147_._4_._peg_._2851) or (1122147_._4_._peg_._2296 or 1122147_._4_._peg_._2849) or (1122147_._4_._peg_._2295 or 1122147_._4_._peg_._2852) or (1122147_._4_._peg_._229 or 1122147_._4_._peg_._2298 or 1122147_._4_._peg_._2299 or 1122147_._4_._peg_._2657 or 1122147_._4_._peg_._2848 or 1122147_._4_._peg_._389 or 1122147_._4_._peg_._510) | -
rxn05195_c: ATP phosphohydrolase (ferric-ion-transporting) | H2O [cytosol] + ATP [cytosol] + fe3 [extracellular] => ADP [cytosol] + Phosphate [cytosol] + H+ [cytosol] + fe3 [cytosol] | several | 3.6.3.30, 7.2.2.e | - | -
rxn05209_c: Proton sodium antiport | H+ [cytosol] + Na+ [extracellular] <=> H+ [extracellular] + Na+ [cytosol] | several | - | 1122147_._4_._peg_._23 or (1122147_._4_._peg_._1655 or 1122147_._4_._peg_._966) or (1122147_._4_._peg_._1655 or 1122147_._4_._peg_._966) | -
rxn05618_c: manganese transport in via proton symport | Mn2+ [extracellular] + H+ [extracellular] => Mn2+ [cytosol] + H+ [cytosol] | several | 2.A.55.-.- | 1122147_._4_._peg_._1613 | -
rxn10474_c: cobalt transport in/out via permease (no H+) | Co2+ [cytosol] <=> Co2+ [extracellular] | several | - | 1122147_._4_._peg_._2303 or 1122147_._4_._peg_._891 | -
rxn05504_c: arsenobetaine transport in via ABC system | H2O [cytosol] + ATP [cytosol] + ARSENOBETAINE [extracellular] => ADP [cytosol] + Phosphate [cytosol] + H+ [cytosol] + ARSENOBETAINE [cytosol] | several | - | 1122147_._4_._peg_._537 and 1122147_._4_._peg_._538 and 1122147_._4_._peg_._538 | -
rxn05613_c: L-methionine S-oxide transport via ABC system | H2O [cytosol] + ATP [cytosol] + L-Methionine S-oxide [extracellular] => ADP [cytosol] + Phosphate [cytosol] + H+ [cytosol] + L-Methionine S-oxide [cytosol] | several | - | 1122147_._4_._peg_._627 and 1122147_._4_._peg_._630 | -
rxn10343_c: Mercury (Hg+2) ABC transporter | H2O [cytosol] + ATP [cytosol] + Hg2+ [cytosol] => ADP [cytosol] + Phosphate [cytosol] + H+ [cytosol] + Hg2+ [extracellular] | several | - | 1122147_._4_._peg_._1549 or 1122147_._4_._peg_._155 or 1122147_._4_._peg_._323 or 1122147_._4_._peg_._867 | -
rxn05544_c: oligopeptide-transporting ATPase | H2O [cytosol] + ATP [cytosol] + Ala-Leu [extracellular] => ADP [cytosol] + Phosphate [cytosol] + H+ [cytosol] + Ala-Leu [cytosol] | several | 3.6.3.23, 3.A.1.5.- | (1122147_._4_._peg_._2294 or 1122147_._4_._peg_._2851) or (1122147_._4_._peg_._2296 or 1122147_._4_._peg_._2849) or (1122147_._4_._peg_._2295 or 1122147_._4_._peg_._2852) or (1122147_._4_._peg_._229 or 1122147_._4_._peg_._2298 or 1122147_._4_._peg_._2299 or 1122147_._4_._peg_._2657 or 1122147_._4_._peg_._2848 or 1122147_._4_._peg_._389 or 1122147_._4_._peg_._510) | -
rxn05599_c: cysteate transport via ABC system | H2O [cytosol] + ATP [cytosol] + L-Cysteate [extracellular] => ADP [cytosol] + Phosphate [cytosol] + H+ [cytosol] + L-Cysteate [cytosol] | several | - | 1122147_._4_._peg_._454 | -
rxn05537_c: oligopeptide-transporting ATPase | H2O [cytosol] + ATP [cytosol] + gly-asp-L [extracellular] => ADP [cytosol] + Phosphate [cytosol] + H+ [cytosol] + gly-asp-L [cytosol] | several | 3.6.3.23 | (1122147_._4_._peg_._2294 or 1122147_._4_._peg_._2851) or (1122147_._4_._peg_._2296 or 1122147_._4_._peg_._2849) or (1122147_._4_._peg_._2295 or 1122147_._4_._peg_._2852) or (1122147_._4_._peg_._229 or 1122147_._4_._peg_._2298 or 1122147_._4_._peg_._2299 or 1122147_._4_._peg_._2657 or 1122147_._4_._peg_._2848 or 1122147_._4_._peg_._389 or 1122147_._4_._peg_._510) | -
rxn05620_c: MOPS transport via ABC system | H2O [cytosol] + ATP [cytosol] + MOPS [extracellular] => ADP [cytosol] + Phosphate [cytosol] + H+ [cytosol] + MOPS [cytosol] | several | - | 1122147_._4_._peg_._454 | -
rxn10806_c: cytochrome oxidase bd (menaquinol-8: 2 protons) | 0.5 O2 [cytosol] + 2 H+ [cytosol] + Menaquinol 8 [cytosol] => H2O [cytosol] + 2 H+ [extracellular] + Menaquinone 8 [cytosol] | several | - | 1122147_._4_._peg_._1893 or 1122147_._4_._peg_._1892 | -
rxn05201_c: Hypoxanthine ion-coupled transport | H+ [extracellular] + HYXN [extracellular] <=> H+ [cytosol] + HYXN [cytosol] | several | - | 1122147_._4_._peg_._591 | -
rxn05192_c: Crotono-betaine ABC transport | H2O [cytosol] + ATP [cytosol] + crotonobetaine [extracellular] => ADP [cytosol] + Phosphate [cytosol] + H+ [cytosol] + crotonobetaine [cytosol] | several | - | 1122147_._4_._peg_._537 and 1122147_._4_._peg_._538 and 1122147_._4_._peg_._538 | -
rxn05656_c: sulfoacetate transport via ABC system | H2O [cytosol] + ATP [cytosol] + Sulfoacetate [extracellular] => ADP [cytosol] + Phosphate [cytosol] + H+ [cytosol] + Sulfoacetate [cytosol] | several | - | 1122147_._4_._peg_._454 | -
rxn05538_c: Dipeptide transport via ABC system (gly-pro-L) | H2O [cytosol] + ATP [cytosol] + gly-pro-L [extracellular] => ADP [cytosol] + Phosphate [cytosol] + H+ [cytosol] + gly-pro-L [cytosol] | several | 3.A.1.5.- | (1122147_._4_._peg_._2294 or 1122147_._4_._peg_._2851) or (1122147_._4_._peg_._2296 or 1122147_._4_._peg_._2849) or (1122147_._4_._peg_._2295 or 1122147_._4_._peg_._2852) or (1122147_._4_._peg_._229 or 1122147_._4_._peg_._2298 or 1122147_._4_._peg_._2299 or 1122147_._4_._peg_._2657 or 1122147_._4_._peg_._2848 or 1122147_._4_._peg_._389 or 1122147_._4_._peg_._510) | -
rxn12849_c: Gly-Leu ABC transporters | H2O [cytosol] + ATP [cytosol] + Gly-Leu [extracellular] => ADP [cytosol] + Phosphate [cytosol] + H+ [cytosol] + Gly-Leu [cytosol] | several | 3.A.1.5.- | (1122147_._4_._peg_._2294 or 1122147_._4_._peg_._2851) or (1122147_._4_._peg_._2296 or 1122147_._4_._peg_._2849) or (1122147_._4_._peg_._2295 or 1122147_._4_._peg_._2852) or (1122147_._4_._peg_._229 or 1122147_._4_._peg_._2298 or 1122147_._4_._peg_._2299 or 1122147_._4_._peg_._2657 or 1122147_._4_._peg_._2848 or 1122147_._4_._peg_._389 or 1122147_._4_._peg_._510) | -
rxn05223_c: Biotin ABC transporter | H2O [cytosol] + ATP [cytosol] + BIOT [extracellular] => ADP [cytosol] + Phosphate [cytosol] + H+ [cytosol] + BIOT [cytosol] | several | - | 1122147_._4_._peg_._449 | -
rxn05149_c: ABC-type manganese permease complex | H2O [cytosol] + ATP [cytosol] + Mn2+ [extracellular] => ADP [cytosol] + Phosphate [cytosol] + Mn2+ [cytosol] + H+ [cytosol] | several | 3.6.3.35, 3.A.1.15.-, 7.2.2.c | (1122147_._4_._peg_._1616 or 1122147_._4_._peg_._2712) and (1122147_._4_._peg_._1617 or 1122147_._4_._peg_._495) and (1122147_._4_._peg_._1618 or 1122147_._4_._peg_._494) | -
rxn05468_c: O2 transport via diffusion | O2 [extracellular] <=> O2 [cytosol] | several | - | - | -
rxn05534_c: Dipeptide transport via ABC system (gly-glu) | H2O [cytosol] + ATP [cytosol] + gly-glu-L [extracellular] => ADP [cytosol] + Phosphate [cytosol] + H+ [cytosol] + gly-glu-L [cytosol] | several | - | (1122147_._4_._peg_._2294 or 1122147_._4_._peg_._2851) or (1122147_._4_._peg_._2296 or 1122147_._4_._peg_._2849) or (1122147_._4_._peg_._2295 or 1122147_._4_._peg_._2852) or (1122147_._4_._peg_._229 or 1122147_._4_._peg_._2298 or 1122147_._4_._peg_._2299 or 1122147_._4_._peg_._2657 or 1122147_._4_._peg_._2848 or 1122147_._4_._peg_._389 or 1122147_._4_._peg_._510) | -
rxn05621_c: methanesulfonate transport via ABC system | H2O [cytosol] + ATP [cytosol] + methanesulfonate [extracellular] => ADP [cytosol] + Phosphate [cytosol] + H+ [cytosol] + methanesulfonate [cytosol] | several | - | 1122147_._4_._peg_._454 | -
rxn05540_c: oligopeptide-transporting ATPase | H2O [cytosol] + ATP [cytosol] + Ala-Gln [extracellular] => ADP [cytosol] + Phosphate [cytosol] + H+ [cytosol] + Ala-Gln [cytosol] | several | 3.6.3.23, 3.A.1.5.- | (1122147_._4_._peg_._2294 or 1122147_._4_._peg_._2851) or (1122147_._4_._peg_._2296 or 1122147_._4_._peg_._2849) or (1122147_._4_._peg_._2295 or 1122147_._4_._peg_._2852) or (1122147_._4_._peg_._229 or 1122147_._4_._peg_._2298 or 1122147_._4_._peg_._2299 or 1122147_._4_._peg_._2657 or 1122147_._4_._peg_._2848 or 1122147_._4_._peg_._389 or 1122147_._4_._peg_._510) | -
rxn05197_c: Uracil permease | H+ [extracellular] + Uracil [extracellular] <=> H+ [cytosol] + Uracil [cytosol] | several | 2.A.40.-.- | 1122147_._4_._peg_._1858 | -
rxn05536_c: Dipeptide transport via ABC system (met-ala) | H2O [cytosol] + ATP [cytosol] + met-L-ala-L [extracellular] => ADP [cytosol] + Phosphate [cytosol] + H+ [cytosol] + met-L-ala-L [cytosol] | several | 3.A.1.5.- | (1122147_._4_._peg_._2294 or 1122147_._4_._peg_._2851) or (1122147_._4_._peg_._2296 or 1122147_._4_._peg_._2849) or (1122147_._4_._peg_._2295 or 1122147_._4_._peg_._2852) or (1122147_._4_._peg_._229 or 1122147_._4_._peg_._2298 or 1122147_._4_._peg_._2299 or 1122147_._4_._peg_._2657 or 1122147_._4_._peg_._2848 or 1122147_._4_._peg_._389 or 1122147_._4_._peg_._510) | -
rxn05546_c: Dipeptide transport via ABC system (gly-asn) | H2O [cytosol] + ATP [cytosol] + gly-asn-L [extracellular] => ADP [cytosol] + Phosphate [cytosol] + H+ [cytosol] + gly-asn-L [cytosol] | several | 3.A.1.5.- | (1122147_._4_._peg_._2294 or 1122147_._4_._peg_._2851) or (1122147_._4_._peg_._2296 or 1122147_._4_._peg_._2849) or (1122147_._4_._peg_._2295 or 1122147_._4_._peg_._2852) or (1122147_._4_._peg_._229 or 1122147_._4_._peg_._2298 or 1122147_._4_._peg_._2299 or 1122147_._4_._peg_._2657 or 1122147_._4_._peg_._2848 or 1122147_._4_._peg_._389 or 1122147_._4_._peg_._510) | -
rxn05206_c: Potassium uptake | K+ [extracellular] <=> K+ [cytosol] | several | 1.A.1.-.- | 1122147_._4_._peg_._1738 | -
rxn05543_c: oligopeptide-transporting ATPase | H2O [cytosol] + ATP [cytosol] + Ala-His [extracellular] => ADP [cytosol] + Phosphate [cytosol] + H+ [cytosol] + Ala-His [cytosol] | several | 3.6.3.23, 3.A.1.5.- | (1122147_._4_._peg_._2294 or 1122147_._4_._peg_._2851) or (1122147_._4_._peg_._2296 or 1122147_._4_._peg_._2849) or (1122147_._4_._peg_._2295 or 1122147_._4_._peg_._2852) or (1122147_._4_._peg_._229 or 1122147_._4_._peg_._2298 or 1122147_._4_._peg_._2299 or 1122147_._4_._peg_._2657 or 1122147_._4_._peg_._2848 or 1122147_._4_._peg_._389 or 1122147_._4_._peg_._510) | -
rxn05177_c: thiamine transport via ABC system | H2O [cytosol] + ATP [cytosol] + Thiamin [extracellular] => ADP [cytosol] + Phosphate [cytosol] + H+ [cytosol] + Thiamin [cytosol] | several | 7.6.2.p | 1122147_._4_._peg_._3016 | -
rxn05593_c: Myo-inositol transporter 1 | H+ [extracellular] + L-Inositol [extracellular] <=> H+ [cytosol] + L-Inositol [cytosol] | several | - | 1122147_._4_._peg_._1187 | -
rxn05467_c: CO2 transporter via diffusion | CO2 [extracellular] <=> CO2 [cytosol] | several | - | - | -
rxn05255_c: folate transport via proton simport | H+ [extracellular] + Folate [extracellular] => H+ [cytosol] + Folate [cytosol] | several | - | - | -
rxn10145_c: M-diaminopimelic acid ABC transport | H2O [cytosol] + ATP [cytosol] + meso-2,6-Diaminopimelate [extracellular] => ADP [cytosol] + Phosphate [cytosol] + H+ [cytosol] + meso-2,6-Diaminopimelate [cytosol] | several | 7.4.2.- | - | -
rxn10832_c: CoA transporter | CoA [extracellular] => CoA [cytosol] | several | - | - | -
rxn12664_c: Menaquinone transport | Menaquinone 7 [extracellular] => Menaquinone 7 [cytosol] | several | - | - | -
rxn05651_c: sulfate transport in via proton symport | Sulfate [extracellular] + H+ [extracellular] => Sulfate [cytosol] + H+ [cytosol] | several | 2.A.53.-.- | - | -
rxn09674_c: L-lysine reversible transport via proton symport | L-Lysine [extracellular] + H+ [extracellular] => L-Lysine [cytosol] + H+ [cytosol] | several | - | - | -
rxn05645_c: riboflavin transport in via proton symport | H+ [extracellular] + Riboflavin [extracellular] => H+ [cytosol] + Riboflavin [cytosol] | several | - | - | -
rxn05514_c: calcium transport in/out via proton antiporter | Ca2+ [extracellular] + H+ [cytosol] => Ca2+ [cytosol] + H+ [extracellular] | several | 2.A.19.-.- | - | -
rxn05204_c: Guanosine ion-coupled transport | H+ [extracellular] + Guanosine [extracellular] => H+ [cytosol] + Guanosine [cytosol] | several | - | - | -
rxn05669_c: L-valine transport in via proton symport | H+ [extracellular] + L-Valine [extracellular] => H+ [cytosol] + L-Valine [cytosol] | several | - | - | -
rxn05663_c: L-tryptophan transport in via proton symport | L-Tryptophan [extracellular] + H+ [extracellular] => L-Tryptophan [cytosol] + H+ [cytosol] | several | 2.A.3.1.- | - | -
rxn05244_c: Branched chain amino acid:H+ symporter (Isoleucine) | H+ [extracellular] + L-Isoleucine [extracellular] => H+ [cytosol] + L-Isoleucine [cytosol] | several | - | - | -
rxn13360_c: NADP transporter | NADP [extracellular] => NADP [cytosol] | several | - | - | -
rxn10161_c: Octadecanoate transport via proton symport | H+ [extracellular] + ocdca [extracellular] => H+ [cytosol] + ocdca [cytosol] | several | - | - | -
rxn05175_c: spermidine transport via ABC system | H2O [cytosol] + ATP [cytosol] + Spermidine [extracellular] => ADP [cytosol] + Phosphate [cytosol] + H+ [cytosol] + Spermidine [cytosol] | several | 3.6.3.31 | - | -
rxn10473_c: chlorideion transport out via diffusion | Cl- [extracellular] => Cl- [cytosol] | several | - | - | -
rxn05148_c: Heme transport via ABC system | H2O [cytosol] + ATP [cytosol] + Heme [extracellular] => ADP [cytosol] + Phosphate [cytosol] + Heme [cytosol] + H+ [cytosol] | several | - | - | -
rxn05303_c: ARGt2 | L-Arginine [extracellular] + H+ [extracellular] => L-Arginine [cytosol] + H+ [cytosol] | several | - | - | -
rxn10481_c: Copper transport via ABC system | H2O [cytosol] + ATP [cytosol] + Cu2+ [extracellular] => ADP [cytosol] + Phosphate [cytosol] + Cu2+ [cytosol] + H+ [cytosol] | several | - | 1122147_._4_._peg_._1549 or 1122147_._4_._peg_._155 or 1122147_._4_._peg_._323 or 1122147_._4_._peg_._867 | -
rxn05528_c: Copper-transporting ATPase | H2O [cytosol] + ATP [cytosol] + Cu2+ [cytosol] => ADP [cytosol] + Phosphate [cytosol] + Cu2+ [extracellular] + H+ [cytosol] | several | 3.6.3.-, 3.6.3.4, 3.A.3.-.- | 1122147_._4_._peg_._1549 or 1122147_._4_._peg_._155 or 1122147_._4_._peg_._323 or 1122147_._4_._peg_._867 | -
rxn10571_c: Mg2+-importing ATPase | H2O [cytosol] + ATP [cytosol] + Mg [extracellular] => ADP [cytosol] + Phosphate [cytosol] + H+ [cytosol] + Mg [cytosol] | several | 3.6.3.2, 7.2.2.m | - | -
rxn05616_c: magnesium transport in/out via permease (no H+) | Mg [cytosol] <=> Mg [extracellular] | several | 1.A.35.-.- | 1122147_._4_._peg_._2303 or 1122147_._4_._peg_._891 | -